Cardiolipin Biosynthesis CL(14:1(9Z)/18:1(9Z)/18:1(9Z)/20:0) (SMP0097448, PW098471)

Organism: Drosophila melanogaster
Category: Metabolic

Description
Cardiolipin (CL) is an important component of the inner mitochondrial membrane where it constitutes about 20% of the total lipid composition. It is essential for the optimal function of numerous enzymes that are involved in mitochondrial energy metabolism (Wikipedia). Cardiolipin biosynthesis occurs mainly in the mitochondria, but there also exists an alternative synthesis route for CDP-diacylglycerol that takes place in the endoplasmic reticulum. This second route may supplement this pathway. All membrane-localized enzymes are coloured dark green in the image. First, dihydroxyacetone phosphate (or glycerone phosphate) from glycolysis is used by the cytosolic enzyme glycerol-3-phosphate dehydrogenase [NAD(+)] to synthesize sn-glycerol 3-phosphate. Second, the mitochondrial outer membrane enzyme glycerol-3-phosphate acyltransferase esterifies an acyl-group to the sn-1 position of sn-glycerol 3-phosphate to form 1-acyl-sn-glycerol 3-phosphate (lysophosphatidic acid or LPA). Third, the enzyme 1-acyl-sn-glycerol-3-phosphate acyltransferase converts LPA into phosphatidic acid (PA or 1,2-diacyl-sn-glycerol 3-phosphate) by esterifying an acyl-group to the sn-2 position of the glycerol backbone. PA is then transferred to the inner mitochondrial membrane to continue cardiolipin synthesis. Fourth, magnesium-dependent phosphatidate cytidylyltransferase catalyzes the conversion of PA into CDP-diacylglycerol. Fifth, CDP-diacylglycerol--glycerol-3-phosphate 3-phosphatidyltransferase synthesizes phosphatidylglycerophosphate (PGP). Sixth, phosphatidylglycerophosphatase and protein-tyrosine phosphatase dephosphorylates PGP to form phosphatidylglycerol (PG). Last, cardiolipin synthase catalyzes the synthesis of cardiolipin by transferring a phosphatidyl group from a second CDP-diacylglycerol to PG. It requires a divalent metal cation cofactor.

Proteins
Phosphatidate cytidylyltransferase (CdsA-RA, B6IDT4); BcDNA.GH07066 (mino, Q9Y137); 1-acyl-sn-glycerol-3-phosphate acyltransferase (Agpat1, Q9VYJ4); Glycerol-3-phosphate dehydrogenase [NAD(+)], cytoplasmic (Gpdh, Q9VML0); CDP-diacylglycerol--glycerol-3-phosphate 3-phosphatidyltransferase (PL D, Q9VE36); Phosphatidylglycerophosphatase and protein-tyrosine phosphatase 1 (PTPMT1, Q9VCI6); Probable cardiolipin synthase (CMP-forming) (CLS, Q9VBN4)

Metabolites
CDP-DG(14:1(9Z)/18:1(9Z)); CDP-DG(18:1(9Z)/20:0); CL(14:1(9Z)/18:1(9Z)/18:1(9Z)/20:0); Coenzyme A; Cytidine monophosphate; Cytidine triphosphate; Dihydroxyacetone phosphate; Glycerol 3-phosphate; Hydrogen Ion; LPA(14:1(9Z)/0:0); Myristoleoyl-CoA; NAD; NADH; Oleoyl-CoA; PA(14:1(9Z)/18:1(9Z)); PG(14:1(9Z)/18:1(9Z)); PGP(14:1(9Z)/18:1(9Z)); Phosphate; Pyrophosphate; Water

Steps
1. NADH + Dihydroxyacetone phosphate + Hydrogen Ion => NAD + Glycerol 3-phosphate; catalysed by Glycerol-3-phosphate dehydrogenase [NAD(+)], cytoplasmic (Gpdh)
2. Myristoleoyl-CoA + Glycerol 3-phosphate => Coenzyme A + LPA(14:1(9Z)/0:0); catalysed by BcDNA.GH07066 (mino)
3. Oleoyl-CoA + LPA(14:1(9Z)/0:0) => Coenzyme A + PA(14:1(9Z)/18:1(9Z)); catalysed by 1-acyl-sn-glycerol-3-phosphate acyltransferase (Agpat1)
4. Transport: PA(14:1(9Z)/18:1(9Z)) [Mitochondrial Outer Membrane] => PA(14:1(9Z)/18:1(9Z)) [Mitochondrial Inner Membrane]
5. Cytidine triphosphate + PA(14:1(9Z)/18:1(9Z)) => CDP-DG(14:1(9Z)/18:1(9Z)) + Pyrophosphate; catalysed by Phosphatidate cytidylyltransferase (CdsA-RA); EC 2.7.7.41
6. CDP-DG(14:1(9Z)/18:1(9Z)) + Glycerol 3-phosphate => Cytidine monophosphate + PGP(14:1(9Z)/18:1(9Z)); catalysed by CDP-diacylglycerol--glycerol-3-phosphate 3-phosphatidyltransferase (PL D); EC 2.7.8.5
7. Water + PGP(14:1(9Z)/18:1(9Z)) => PG(14:1(9Z)/18:1(9Z)) + Phosphate; catalysed by Phosphatidylglycerophosphatase and protein-tyrosine phosphatase 1 (PTPMT1)
8. CDP-DG(18:1(9Z)/20:0) + PG(14:1(9Z)/18:1(9Z)) => Cytidine monophosphate + CL(14:1(9Z)/18:1(9Z)/18:1(9Z)/20:0); catalysed by Probable cardiolipin synthase (CMP-forming) (CLS)

Linked pathways
Glycolysis via Dihydroxyacetone phosphate